One subsystem of P3_A10 (Mvgnu/glyclact), a genome-scale metabolic model of an organism or community that the file does not name: 3 reactions and 2 genes.
The model file names no subsystems; reactions are grouped by the subsystem or pathway that their identifiers have in BiGG, VMH, KEGG or MetaCyc, so a group may be only a fragment of its pathway.

- Phosphonoacetaldehyde + H2O + H+ + Nicotinamide adenine dinucleotide → Nicotinamide adenine dinucleotide - reduced + Phosphonoacetate in the cytosol. PHHL2, encoded by HBJIPAMK_06185.
- H2O + Phosphonoacetate ⇌ Acetate + 3 H+ + Phosphate in the cytosol. PHHL, encoded by HBJIPAMK_01171.
- H2O + Nicotinamide adenine dinucleotide + Phosphonate ⇌ 3 H+ + Nicotinamide adenine dinucleotide - reduced + Phosphate in the cytosol. PHNO, no gene assigned.

Subsystem: Phosphonate and phosphate metabolism